S. cerevisiae genome-scale model (bheavner/yeast_models): NAD biosynthesis
Organism: Saccharomyces cerevisiae
14 reactions.

1. Purine-nucleoside phosphorylase, EC 2.4.2.1
   adenosine + phosphate <-> adenine + alpha-D-ribose 1-phosphate  (cytoplasm)

2. Purine-nucleoside phosphorylase, EC 2.4.2.1
   guanosine + phosphate <-> guanine + alpha-D-ribose 1-phosphate  (cytoplasm)

3. Aspartate oxidase, EC 1.4.3.-
   FAD [mitochondrion] + L-aspartate [cytoplasm] -> iminoaspartate [cytoplasm] + FADH2 [mitochondrion]

4. Quinolate synthase, EC 1.4.3.16
   iminoaspartate + glycerone phosphate -> phosphate + quinolinate  (cytoplasm)

5. Nicotinate-nucleotide pyrophosphorylase [carboxylating], EC 2.4.2.19
   5-phospho-alpha-D-ribose 1-diphosphate + quinolinate -> CO2 + nicotinate D-ribonucleotide + diphosphate  (cytoplasm)

6. Nicotinamide-nucleotide adenylyltransferase 1, EC 2.7.7.1
   ATP + nicotinate D-ribonucleotide -> deamido-NAD(+) + diphosphate  (cytoplasm)

7. Glutamine-dependent NAD(+) synthetase, EC 6.3.5.1
   ATP + deamido-NAD(+) + NH3 -> AMP + NAD(+) + diphosphate  (cytoplasm)

8. NADH kinase POS5, mitochondrial, EC 2.7.1.86
   ATP + NAD(+) -> ADP + NADP(+)  (cytoplasm)

9. NADP phosphatase, EC 3.1.2.-
   NADP(+) -> NAD(+) + phosphate  (cytoplasm)

10. NAD+ nucleosidase, EC 3.2.2.5
   NAD(+) -> 5-deoxy-D-ribofuranos-5-yl-ADP + nicotinamide  (cytoplasm)

11. Nicotinamidase, EC 3.5.1.19
   nicotinamide <-> NH3 + nicotinate  (cytoplasm)

12. Nicotinate phosphoribosyltransferase, EC 2.4.2.11
   5-phospho-alpha-D-ribose 1-diphosphate + nicotinate -> nicotinate D-ribonucleotide + diphosphate  (cytoplasm)

13. NAD(+) kinase, EC 2.7.1.23
   ATP + NAD(+) -> ADP + NADP(+)  (cytoplasm)

14. ATP-NADH kinase, EC 2.7.1.-
   ATP + NAD(+) -> ADP + NADP(+)  (cytoplasm)